One subsystem of AGORA2 Streptococcus anginosus 1 2 62CV, a genome-scale metabolic model of Streptococcus anginosus 1 2 62CV, version 2.01: 98 reactions and 14 genes.

- 14-methyl-hexa-decanoyl-ACP + CoA <=> acyl carrier protein + fa12coa,Anteiso-C17:0 CoA Anteisoheptadecanoyl-CoA in the cytosol. 14-methyl-hexa-decanoyl-ACP[acyl-carrier-protein] transferase (EC 2.3.1.180), encoded by 742820.3.peg.1143.
- 2-methylbutanoyl-CoA(4-) + acyl carrier protein <=> 2-methylbutanoyl-ACP,2-methylbutyryl-ACP + CoA in the cytosol. 2-methylbutanoyl-CoA[acyl-carrier-protein] transferase (EC 2.3.1.180), encoded by 742820.3.peg.1143.
- 12-methyl-tetra-decanoyl-ACP + CoA <=> acyl carrier protein + fa4coa,Anteiso-C15:0 CoA Anteisopentadecanoyl-CoA in the cytosol. 12-methyl-tetra-decanoyl-ACP[acyl-carrier-protein] transferase (EC 2.3.1.180), encoded by 742820.3.peg.1143.
- acyl carrier protein + isobutyryl-CoA(4-) <=> 2-methylpropionyl-ACP,isobutyryl-ACP + CoA in the cytosol. 2-methylpropionyl-CoA[acyl-carrier-protein] transferase (EC 2.3.1.180), encoded by 742820.3.peg.1143.
- 14-methyl-pentadecanoyl-ACP + CoA <=> acyl carrier protein + fa6coa,Iso-C16:0 CoA Isohexadecanoyl-CoA in the cytosol. 14-methyl-pentadecanoyl-ACP[acyl-carrier-protein] transferase (EC 2.3.1.180), encoded by 742820.3.peg.1143.
- 15-methyl-hexa-decanoyl-ACP + CoA <=> acyl carrier protein + fa11coa, Iso-C17:0 CoA Isoheptadecanoyl-CoA in the cytosol. 15-methyl-hexa-decanoyl-ACP[acyl-carrier-protein] transferase (EC 2.3.1.180), encoded by 742820.3.peg.1143.
- 13-methyl-tetra-decanoyl-ACP + CoA <=> acyl carrier protein + fa3coa,Iso-C15:0 CoA Isopentadecanoyl-CoA in the cytosol. 13-methyl-tetra-decanoyl-ACP[acyl-carrier-protein] transferase (EC 2.3.1.180), encoded by 742820.3.peg.1143.
- 12-methyl-tridecanoyl-ACP + CoA <=> acyl carrier protein + fa1coa,Iso-C14:0 CoA Isotetradecanoyl-CoA in the cytosol. 12-methyl-tridecanoyl-ACP[acyl-carrier-protein] transferase (EC 2.3.1.180), encoded by 742820.3.peg.1143.
- acyl carrier protein + Isovaleryl-CoA <=> 3-methylbutanoyl-ACP,isovaleryl-ACP + CoA in the cytosol. 3-methylbutanoyl-CoA[acyl-carrier-protein] transferase (EC 2.3.1.180), encoded by 742820.3.peg.1143.
- CoA + Palmitoyl-ACP (n-C16:0ACP) <=> acyl carrier protein + Palmitoyl-CoA (n-C16:0CoA) in the cytosol. hexadecanoyl-ACP[acyl-carrier-protein] transferase (EC 2.3.1.180), encoded by 742820.3.peg.1143.
- CoA + Octadecanoyl-ACP (n-C18:0ACP) <=> acyl carrier protein + Stearoyl-CoA (n-C18:0CoA) in the cytosol. stearyl-ACP[acyl-carrier-protein] transferase (EC 2.3.1.180), encoded by 742820.3.peg.1143.
- CoA + Myristoyl-ACP (n-C14:0ACP) <=> acyl carrier protein + Tetradecanoyl-CoA (n-C14:0CoA) in the cytosol. tetradecanoyl-ACP[acyl-carrier-protein] transferase (EC 2.3.1.180), encoded by 742820.3.peg.1143.
- 1-tetradecanoyl-sn-glycerol 3-phosphate + Tetradecanoyl-CoA (n-C14:0CoA) => CoA + 1,2-ditetradecanoyl-sn-glycerol 3-phosphate in the cytosol. myristoyl-1-acylglycerol-3-phosphate O-acyltransferase (EC 2.3.1.51), encoded by 742820.3.peg.135.
- CTP + H+ + 1,2-ditetradecanoyl-sn-glycerol 3-phosphate => CDP-1,2-ditetradecanoylglycerol + Diphosphate in the cytosol. CDP-diacylglycerol synthetase (n-C14:0) (EC 2.7.7.41), encoded by 742820.3.peg.1644.
- CDP-1,2-ditetradecanoylglycerol + Glycerol 3-phosphate => CMP + H+ + Phosphatidylglycerophosphate (ditetradecanoyl, n-C14:0) in the cytosol. Phosphatidylglycerol synthase (n-C14:0) (EC 2.7.8.5), encoded by 742820.3.peg.1566.
- 1-octadecanoyl-sn-glycerol 3-phosphate + Stearoyl-CoA (n-C18:0CoA) => CoA + 1,2-dioctadecanoyl-sn-glycerol 3-phosphate in the cytosol. stearoyl-1-acylglycerol-3-phosphate O-acyltransferase (EC 2.3.1.51), encoded by 742820.3.peg.135.
- CTP + H+ + 1,2-dioctadecanoyl-sn-glycerol 3-phosphate => CDP-1,2-dioctadecanoylglycerol + Diphosphate in the cytosol. CDP-diacylglycerol synthetase (n-C18:0) (EC 2.7.7.41), encoded by 742820.3.peg.1644.
- CDP-1,2-dioctadecanoylglycerol + Glycerol 3-phosphate => CMP + H+ + Phosphatidylglycerophosphate (dioctadecanoyl, n-C18:0) in the cytosol. Phosphatidylglycerol synthase (n-C18:0) (EC 2.7.8.5), encoded by 742820.3.peg.1566.
- 1-hexadecanoyl-sn-glycerol 3-phosphate + Palmitoyl-CoA (n-C16:0CoA) => CoA + 1,2-dihexadecanoyl-sn-glycerol 3-phosphate in the cytosol. palmitoyl-1-acylglycerol-3-phosphate O-acyltransferase (EC 2.3.1.51), encoded by 742820.3.peg.135.
- CTP + H+ + 1,2-dihexadecanoyl-sn-glycerol 3-phosphate => CDP-1,2-dihexadecanoylglycerol + Diphosphate in the cytosol. CDP-diacylglycerol synthetase (n-C16:0) (EC 2.7.7.41), encoded by 742820.3.peg.1644.
- CDP-1,2-dihexadecanoylglycerol + Glycerol 3-phosphate => CMP + H+ + Phosphatidylglycerophosphate (dihexadecanoyl, n-C16:0) in the cytosol. Phosphatidylglycerol synthase (n-C16:0) (EC 2.7.8.5), encoded by 742820.3.peg.1566.
- 1-isotetradecanoyl-sn-glycerol 3-phosphate (12-methyl-tridecanoyl, iso-C14) + fa1coa,Iso-C14:0 CoA Isotetradecanoyl-CoA => CoA + H+ + 1,2-diisotetradecanoyl-sn-glycerol 3-phosphate (12-methyl-tridecanoyl, iso-C14) in the cytosol. isotetradecanoyl-1-acylglycerol-3-phosphate O-acyltransferase (EC 2.3.1.51), encoded by 742820.3.peg.135.
- CTP + H+ + 1,2-diisotetradecanoyl-sn-glycerol 3-phosphate (12-methyl-tridecanoyl, iso-C14) => CDP-1,2-diisotetradecanoylglycerol (12-methyl-tridecanoyl, iso-C14) + Diphosphate in the cytosol. isotetradecanoyl-phosphatidate cytidylyltransferase (EC 2.7.7.41), encoded by 742820.3.peg.1644.
- CDP-1,2-diisotetradecanoylglycerol (12-methyl-tridecanoyl, iso-C14) + Glycerol 3-phosphate => CMP + H+ + Phosphatidylglycerophosphate (12-methyltridecanoyl, iso-C14) in the cytosol. isotetradecanoyl-CDPdiacylglycerolsn-glycerol-3-phosphate 3-phosphatidyltransferase (EC 2.7.8.5), encoded by 742820.3.peg.1566.
- Glycerol 3-phosphate + H+ + fa1coa,Iso-C14:0 CoA Isotetradecanoyl-CoA => 1-isotetradecanoyl-sn-glycerol 3-phosphate (12-methyl-tridecanoyl, iso-C14) + CoA in the cytosol. isotetradecanoyl-glycerol-3-phosphate O-acyltransferase (EC 2.3.1.15), encoded by (742820.3.peg.1719 and 742820.3.peg.412) or (742820.3.peg.1719 and 742820.3.peg.435).
- 1-isopentadecanoyl-sn-glycerol 3-phosphate (13-methyl-tetradecanoyl, iso-C15) + fa3coa,Iso-C15:0 CoA Isopentadecanoyl-CoA => CoA + H+ + 1,2-diisopentadecanoyl-sn-glycerol 3-phosphate (13-methyl-tetradecanoyl, iso-C15) in the cytosol. isopentadecanoyl-1-acylglycerol-3-phosphate O-acyltransferase (EC 2.3.1.51), encoded by 742820.3.peg.135.
- CTP + H+ + 1,2-diisopentadecanoyl-sn-glycerol 3-phosphate (13-methyl-tetradecanoyl, iso-C15) => CDP-1,2-diisopentadecanoylglycerol (13-methyl-tetradecanoyl, iso-C15) + Diphosphate in the cytosol. isopentadecanoyl-phosphatidate cytidylyltransferase (EC 2.7.7.41), encoded by 742820.3.peg.1644.
- CDP-1,2-diisopentadecanoylglycerol (13-methyl-tetradecanoyl, iso-C15) + Glycerol 3-phosphate => CMP + H+ + Phosphatidylglycerophosphate (13-methyltetradecanoyl, iso-C15) in the cytosol. isopentadecanoyl-CDPdiacylglycerolsn-glycerol-3-phosphate 3-phosphatidyltransferase (EC 2.7.8.5), encoded by 742820.3.peg.1566.
- Glycerol 3-phosphate + H+ + fa3coa,Iso-C15:0 CoA Isopentadecanoyl-CoA => 1-isopentadecanoyl-sn-glycerol 3-phosphate (13-methyl-tetradecanoyl, iso-C15) + CoA in the cytosol. isopentadecanoyl-glycerol-3-phosphate O-acyltransferase (EC 2.3.1.15), encoded by (742820.3.peg.1719 and 742820.3.peg.412) or (742820.3.peg.1719 and 742820.3.peg.435).
- 1-isoheptadecanoyl-sn-glycerol 3-phosphate (15-methyl-hexadecanoyl, iso-C17) + fa11coa, Iso-C17:0 CoA Isoheptadecanoyl-CoA => CoA + 1,2-diisoheptadecanoyl-sn-glycerol 3-phosphate (15-methyl-hexadecanoyl, iso-C17) in the cytosol. isoheptadecanoyl-1-acylglycerol-3-phosphate O-acyltransferase (EC 2.3.1.51), encoded by 742820.3.peg.135.
- CTP + H+ + 1,2-diisoheptadecanoyl-sn-glycerol 3-phosphate (15-methyl-hexadecanoyl, iso-C17) => CDP-1,2-diisoheptadecanoylglycerol (15-methyl-hexadecanoyl, iso-C17) + Diphosphate in the cytosol. isoheptadecanoyl-phosphatidate cytidylyltransferase (EC 2.7.7.41), encoded by 742820.3.peg.1644.
- CDP-1,2-diisoheptadecanoylglycerol (15-methyl-hexadecanoyl, iso-C17) + Glycerol 3-phosphate => CMP + H+ + Phosphatidylglycerophosphate (15-methyl-hexadecanoyl, iso-C17) in the cytosol. isoheptadecanoyl-CDPdiacylglycerolsn-glycerol-3-phosphate 3-phosphatidyltransferase (EC 2.7.8.5), encoded by 742820.3.peg.1566.
- Glycerol 3-phosphate + fa11coa, Iso-C17:0 CoA Isoheptadecanoyl-CoA => 1-isoheptadecanoyl-sn-glycerol 3-phosphate (15-methyl-hexadecanoyl, iso-C17) + CoA in the cytosol. isoheptadecanoyl-glycerol-3-phosphate O-acyltransferase (EC 2.3.1.15), encoded by (742820.3.peg.1719 and 742820.3.peg.412) or (742820.3.peg.1719 and 742820.3.peg.435).
- 1-isohexadecanoyl-sn-glycerol 3-phosphate (14-methyl-pentadecanoyl, iso-C16) + fa6coa,Iso-C16:0 CoA Isohexadecanoyl-CoA => CoA + H+ + 1,2-diisohexadecanoyl-sn-glycerol 3-phosphate (14-methyl-pentadecanoyl, iso-C16) in the cytosol. isohexadecanoyl-1-acylglycerol-3-phosphate O-acyltransferase (EC 2.3.1.51), encoded by 742820.3.peg.135.
- CTP + H+ + 1,2-diisohexadecanoyl-sn-glycerol 3-phosphate (14-methyl-pentadecanoyl, iso-C16) => CDP-1,2-diisohexadecanoylglycerol (14-methyl-pentadecanoyl, iso-C16) + Diphosphate in the cytosol. isohexadecanoyl-phosphatidate cytidylyltransferase (EC 2.7.7.41), encoded by 742820.3.peg.1644.
- CDP-1,2-diisohexadecanoylglycerol (14-methyl-pentadecanoyl, iso-C16) + Glycerol 3-phosphate => CMP + H+ + Phosphatidylglycerophosphate (14-methylpentadecanoyl, iso-C16) in the cytosol. isohexadecanoyl-CDPdiacylglycerolsn-glycerol-3-phosphate 3-phosphatidyltransferase (EC 2.7.8.5), encoded by 742820.3.peg.1566.
- Glycerol 3-phosphate + H+ + fa6coa,Iso-C16:0 CoA Isohexadecanoyl-CoA => 1-isohexadecanoyl-sn-glycerol 3-phosphate (14-methyl-pentadecanoyl, iso-C16) + CoA in the cytosol. isohexadecanoyl-glycerol-3-phosphate O-acyltransferase (EC 2.3.1.15), encoded by (742820.3.peg.1719 and 742820.3.peg.412) or (742820.3.peg.1719 and 742820.3.peg.435).
- 1-anteisopentadecanoyl-sn-glycerol 3-phosphate (12-methyl-tetradecanoyl, anteiso-C15) + fa4coa,Anteiso-C15:0 CoA Anteisopentadecanoyl-CoA => CoA + H+ + 1,2-dianteisopentadecanoyl-sn-glycerol 3-phosphate (12-methyl-tetradecanoyl, anteiso-C15) in the cytosol. anteisopentadecanoyl-1-acylglycerol-3-phosphate O-acyltransferase (EC 2.3.1.51), encoded by 742820.3.peg.135.
- CTP + H+ + 1,2-dianteisopentadecanoyl-sn-glycerol 3-phosphate (12-methyl-tetradecanoyl, anteiso-C15) => CDP-1,2-dianteisopentadecanoylglycerol (12-methyl-tetradecanoyl, anteiso-C15) + Diphosphate in the cytosol. anteisopentadecanoyl-phosphatidate cytidylyltransferase (EC 2.7.7.41), encoded by 742820.3.peg.1644.
- CDP-1,2-dianteisopentadecanoylglycerol (12-methyl-tetradecanoyl, anteiso-C15) + Glycerol 3-phosphate => CMP + H+ + Phosphatidylglycerophosphate (12-methyl-tetradecanoyl, anteiso-C15) in the cytosol. anteisopentadecanoyl-CDPdiacylglycerolsn-glycerol-3-phosphate 3-phosphatidyltransferase (EC 2.7.8.5), encoded by 742820.3.peg.1566.
- fa4coa,Anteiso-C15:0 CoA Anteisopentadecanoyl-CoA + Glycerol 3-phosphate + H+ => 1-anteisopentadecanoyl-sn-glycerol 3-phosphate (12-methyl-tetradecanoyl, anteiso-C15) + CoA in the cytosol. anteisopentadecanoyl-glycerol-3-phosphate O-acyltransferase (EC 2.3.1.15), encoded by (742820.3.peg.1719 and 742820.3.peg.412) or (742820.3.peg.1719 and 742820.3.peg.435).
- 1-anteisoheptadecanoyl-sn-glycerol 3-phosphate (14-methyl-hexadecanoyl, anteiso-C17) + fa12coa,Anteiso-C17:0 CoA Anteisoheptadecanoyl-CoA => CoA + 1,2-dianteisoheptadecanoyl-sn-glycerol 3-phosphate (14-methyl-hexadecanoyl, anteiso-C17) in the cytosol. anteisoheptadecanoyl-1-acylglycerol-3-phosphate O-acyltransferase (EC 2.3.1.51), encoded by 742820.3.peg.135.
- CTP + H+ + 1,2-dianteisoheptadecanoyl-sn-glycerol 3-phosphate (14-methyl-hexadecanoyl, anteiso-C17) => CDP-1,2-dianteisoheptadecanoylglycerol (14-methyl-hexadecanoyl, anteiso-C17) + Diphosphate in the cytosol. anteisoheptadecanoyl-phosphatidate cytidylyltransferase (EC 2.7.7.41), encoded by 742820.3.peg.1644.
- CDP-1,2-dianteisoheptadecanoylglycerol (14-methyl-hexadecanoyl, anteiso-C17) + Glycerol 3-phosphate => CMP + H+ + Phosphatidylglycerophosphate (14-methyl-hexadecanoyl, anteiso-C17) in the cytosol. anteisoheptadecanoyl-CDPdiacylglycerolsn-glycerol-3-phosphate 3-phosphatidyltransferase (EC 2.7.8.5), encoded by 742820.3.peg.1566.
- fa12coa,Anteiso-C17:0 CoA Anteisoheptadecanoyl-CoA + Glycerol 3-phosphate => 1-anteisoheptadecanoyl-sn-glycerol 3-phosphate (14-methyl-hexadecanoyl, anteiso-C17) + CoA in the cytosol. anteisoheptadecanoyl-glycerol-3-phosphate O-acyltransferase (EC 2.3.1.15), encoded by (742820.3.peg.1719 and 742820.3.peg.412) or (742820.3.peg.1719 and 742820.3.peg.435).
- Acetyl-CoA + H2O + 2,3,4,5-Tetrahydrodipicolinate <=> N Acetyl L 2 amino 6 oxopimelate + CoA in the cytosol. apolipoprotein N acyl transferase (EC 2.3.1.-), encoded by 742820.3.1717.peg.
- 2 Phosphatidylglycerol (ditetradecanoyl, n-C14:0) <=> cardiolipin (tetratetradecanoyl, n-C14:0) + Glycerol in the cytosol. myristoyl-cardiolipin synthase (EC 2.7.8.-), encoded by 742820.3.peg.1477.
- 2 Phosphatidylglycerol (dihexadecanoyl, n-C16:0) <=> cardiolipin (tetrahexadecanoyl, n-C16:0) + Glycerol in the cytosol. palmitoyl-cardiolipin synthase (EC 2.7.8.-), encoded by 742820.3.peg.1477.
- 2 Phosphatidylglycerol (dioctadecanoyl, n-C18:0) <=> cardiolipin (tetraoctadecanoyl, n-C18:0) + Glycerol in the cytosol. stearoyl-cardiolipin synthase (EC 2.7.8.-), encoded by 742820.3.peg.1477.
- 2 Phosphatidylglycerol (12-methyl-tetradecanoyl, anteiso-C15) <=> cardiolipin (12-methyl-tetradecanoyl, anteiso-C15) + Glycerol in the cytosol. anteisopentadecanoyl-cardiolipin synthase (EC 2.7.8.-), encoded by 742820.3.peg.1477.
- 2 Phosphatidylglycerol (14-methyl-hexadecanoyl, anteiso-C17) <=> cardiolipin (14-methyl-hexadecanoyl, anteiso-C17) + Glycerol in the cytosol. anteisoheptadecanoyl-cardiolipin synthase (EC 2.7.8.-), encoded by 742820.3.peg.1477.
- 2 Phosphatidylglycerol (12-methyltridecanoyl, iso-C14) <=> cardiolipin (12-methyl-tridecanoyl, iso-C14) + Glycerol in the cytosol. isotetradecanoyl-cardiolipin synthase (EC 2.7.8.-), encoded by 742820.3.peg.1477.
- 2 Phosphatidylglycerol (13-methyltetradecanoyl, iso-C15) <=> cardiolipin (13-methyl-tetradecanoyl, iso-C15) + Glycerol in the cytosol. isopentadecanoyl-cardiolipin synthase (EC 2.7.8.-), encoded by 742820.3.peg.1477.
- 2 Phosphatidylglycerol (14-methylpentadecanoyl, iso-C16) <=> cardiolipin (14-methyl-pentadecanoyl, iso-C16) + Glycerol in the cytosol. isohexadecanoyl-cardiolipin synthase (EC 2.7.8.-), encoded by 742820.3.peg.1477.
- 2 Phosphatidylglycerol (15-methyl-hexadecanoyl, iso-C17) <=> cardiolipin (15-methyl-hexadecanoyl, iso-C17) + Glycerol in the cytosol. isoheptadecanoyl-cardiolipin synthase (EC 2.7.8.-), encoded by 742820.3.peg.1477.
- Glycerol + NAD+ => glycerone + H+ + NADH in the cytosol. Glycerol dehydrogenase (EC 1.1.1.6), encoded by 742820.3.peg.189.
- ATP + Glycerol => ADP + Glycerol 3-phosphate + H+ in the cytosol. Glycerol Kinase (EC 2.7.1.30), encoded by 742820.3.peg.1386.
- Dodecanoyl-ACP (n-C12:0ACP) + Glycerol 3-phosphate => 1-acyl-sn-glycerol 3-phosphate(2-) + acyl carrier protein in the cytosol. glycerol-3-phosphate acyltransferase (C12:0) (EC 2.3.1.15), encoded by (742820.3.peg.1719 and 742820.3.peg.412) or (742820.3.peg.1719 and 742820.3.peg.435).
- 1-acyl-sn-glycerol 3-phosphate(2-) + Dodecanoyl-ACP (n-C12:0ACP) => acyl carrier protein + 1,2-didodecanoyl-sn-glycerol 3-phosphate in the cytosol. 1-tetradecanoyl-sn-glycerol 3-phosphate O-acyltransferase (n-C12:0) (EC 2.3.1.51), encoded by 742820.3.peg.135.
- CTP + H+ + 1,2-didodecanoyl-sn-glycerol 3-phosphate => CDP-1,2-didodecanoylglycerol + Diphosphate in the cytosol. CDP-diacylglycerol synthetase (n-C12:0) (EC 2.7.7.41), encoded by 742820.3.peg.1644.
- CDP-1,2-didodecanoylglycerol + Glycerol 3-phosphate => CMP + H+ + Phosphatidylglycerophosphate (didodecanoyl, n-C12:0) in the cytosol. Phosphatidylglycerol synthase (n-C12:0) (EC 2.7.8.5), encoded by 742820.3.peg.1566.
- Glycerol 3-phosphate + Myristoyl-ACP (n-C14:0ACP) => 1-tetradecanoyl-sn-glycerol 3-phosphate + acyl carrier protein in the cytosol. glycerol-3-phosphate acyltransferase (C14:0) (EC 2.3.1.15), encoded by (742820.3.peg.1719 and 742820.3.peg.412) or (742820.3.peg.1719 and 742820.3.peg.435).
- 1-tetradecanoyl-sn-glycerol 3-phosphate + Myristoyl-ACP (n-C14:0ACP) => acyl carrier protein + 1,2-ditetradecanoyl-sn-glycerol 3-phosphate in the cytosol. 1-tetradecanoyl-sn-glycerol 3-phosphate O-acyltransferase (n-C14:0) (EC 2.3.1.51), encoded by 742820.3.peg.135.
- Glycerol 3-phosphate + cis-tetradec-7-enoyl-[acyl-carrier protein] (n-C14:1) => 1-tetradec-7-enoyl-sn-glycerol 3-phosphate + acyl carrier protein in the cytosol. glycerol-3-phosphate acyltransferase (C14:1) (EC 2.3.1.15), encoded by (742820.3.peg.1719 and 742820.3.peg.412) or (742820.3.peg.1719 and 742820.3.peg.435).
- 1-tetradec-7-enoyl-sn-glycerol 3-phosphate + cis-tetradec-7-enoyl-[acyl-carrier protein] (n-C14:1) => acyl carrier protein + 1,2-ditetradec-7-enoyl-sn-glycerol 3-phosphate in the cytosol. 1-tetradec-7-enoyl-sn-glycerol 3-phosphate O-acyltransferase (n-C14:1) (EC 2.3.1.51), encoded by 742820.3.peg.135.
- CTP + H+ + 1,2-ditetradec-7-enoyl-sn-glycerol 3-phosphate => CDP-1,2-ditetradec-7-enoylglycerol + Diphosphate in the cytosol. CDP-diacylglycerol synthetase (n-C14:1) (EC 2.7.7.41), encoded by 742820.3.peg.1644.
- CDP-1,2-ditetradec-7-enoylglycerol + Glycerol 3-phosphate => CMP + H+ + Phosphatidylglycerophosphate (ditetradec-7-enoyl, n-C14:1) in the cytosol. Phosphatidylglycerol synthase (n-C14:1) (EC 2.7.8.5), encoded by 742820.3.peg.1566.
- Glycerol 3-phosphate + Palmitoyl-ACP (n-C16:0ACP) => 1-hexadecanoyl-sn-glycerol 3-phosphate + acyl carrier protein in the cytosol. glycerol-3-phosphate acyltransferase (C16:0) (EC 2.3.1.15), encoded by (742820.3.peg.1719 and 742820.3.peg.412) or (742820.3.peg.1719 and 742820.3.peg.435).
- 1-hexadecanoyl-sn-glycerol 3-phosphate + Palmitoyl-ACP (n-C16:0ACP) => acyl carrier protein + 1,2-dihexadecanoyl-sn-glycerol 3-phosphate in the cytosol. 1-hexadecanoyl-sn-glycerol 3-phosphate O-acyltransferase (n-C16:0) (EC 2.3.1.51), encoded by 742820.3.peg.135.
- Glycerol 3-phosphate + cis-hexadec-9-enoyl-[acyl-carrier protein] (n-C16:1) => 1-hexadec-9-enoyl-sn-glycerol 3-phosphate + acyl carrier protein in the cytosol. glycerol-3-phosphate acyltransferase (C16:1) (EC 2.3.1.15), encoded by (742820.3.peg.1719 and 742820.3.peg.412) or (742820.3.peg.1719 and 742820.3.peg.435).
- 1-hexadec-9-enoyl-sn-glycerol 3-phosphate + cis-hexadec-9-enoyl-[acyl-carrier protein] (n-C16:1) => acyl carrier protein + 1,2-dihexadec-9-enoyl-sn-glycerol 3-phosphate in the cytosol. 1-hexadec-7-enoyl-sn-glycerol 3-phosphate O-acyltransferase (n-C16:1) (EC 2.3.1.51), encoded by 742820.3.peg.135.
- CTP + H+ + 1,2-dihexadec-9-enoyl-sn-glycerol 3-phosphate => CDP-1,2-dihexadec-9-enoylglycerol + Diphosphate in the cytosol. CDP-diacylglycerol synthetase (n-C16:1) (EC 2.7.7.41), encoded by 742820.3.peg.1644.
- CDP-1,2-dihexadec-9-enoylglycerol + Glycerol 3-phosphate => CMP + H+ + Phosphatidylglycerophosphate (dihexadec-9-enoyl, n-C16:1) in the cytosol. Phosphatidylglycerol synthase (n-C16:1) (EC 2.7.8.5), encoded by 742820.3.peg.1566.
- Glycerol 3-phosphate + Octadecanoyl-ACP (n-C18:0ACP) => 1-octadecanoyl-sn-glycerol 3-phosphate + acyl carrier protein in the cytosol. glycerol-3-phosphate acyltransferase (C18:0) (EC 2.3.1.15), encoded by (742820.3.peg.1719 and 742820.3.peg.412) or (742820.3.peg.1719 and 742820.3.peg.435).
- 1-octadecanoyl-sn-glycerol 3-phosphate + Octadecanoyl-ACP (n-C18:0ACP) => acyl carrier protein + 1,2-dioctadecanoyl-sn-glycerol 3-phosphate in the cytosol. 1-octadecanoyl-sn-glycerol 3-phosphate O-acyltransferase (n-C18:0) (EC 2.3.1.51), encoded by 742820.3.peg.135.
- Glycerol 3-phosphate + cis-octadec-11-enoyl-[acyl-carrier protein] (n-C18:1) => 1-octadec-11-enoyl-sn-glycerol 3-phosphate + acyl carrier protein in the cytosol. glycerol-3-phosphate acyltransferase (C18:1) (EC 2.3.1.15), encoded by (742820.3.peg.1719 and 742820.3.peg.412) or (742820.3.peg.1719 and 742820.3.peg.435).
- 1-octadec-11-enoyl-sn-glycerol 3-phosphate + cis-octadec-11-enoyl-[acyl-carrier protein] (n-C18:1) => acyl carrier protein + 1,2-dioctadec-11-enoyl-sn-glycerol 3-phosphate in the cytosol. 1-octadec-7-enoyl-sn-glycerol 3-phosphate O-acyltransferase (n-C18:1) (EC 2.3.1.51), encoded by 742820.3.peg.135.
- CTP + H+ + 1,2-dioctadec-11-enoyl-sn-glycerol 3-phosphate => CDP-1,2-dioctadec-11-enoylglycerol + Diphosphate in the cytosol. CDP-diacylglycerol synthetase (n-C18:1) (EC 2.7.7.41), encoded by 742820.3.peg.1644.
- CDP-1,2-dioctadec-11-enoylglycerol + Glycerol 3-phosphate => CMP + H+ + Phosphatidylglycerophosphate (dioctadec-11-enoyl, n-C18:1) in the cytosol. Phosphatidylglycerol synthase (n-C18:1) (EC 2.7.8.5), encoded by 742820.3.peg.1566.
- CTP + Glycerol 3-phosphate + H+ => CDPglycerol + Diphosphate in the cytosol. glycerol-3-phosphate cytidylyltransferase (EC 2.7.7.39), no gene assigned.
- Glycerol 3-phosphate + NAD+ <=> Dihydroxyacetone phosphate + H+ + NADH in the cytosol. Glycerol-3-Phosphate Dehydrogenase (NAD) (EC 1.1.1.94), encoded by 742820.3.peg.1357.
- Glycerol 3-phosphate + NADP+ => Dihydroxyacetone phosphate + H+ + NADPH in the cytosol. glycerol-3-phosphate dehydrogenase (NADP) (EC 1.1.1.94), encoded by 742820.3.peg.1357.
- 1,2-Diacyl-sn-glycerol (didodecanoyl, n-C12:0) + ATP => ADP + H+ + 1,2-didodecanoyl-sn-glycerol 3-phosphate in the cytosol. diacylglycerol kinase (n-C12:0) (EC 2.7.1.107), encoded by 742820.3.peg.584.
- 1,2-Diacyl-sn-glycerol (ditetradecanoyl, n-C14:0) + ATP => ADP + H+ + 1,2-ditetradecanoyl-sn-glycerol 3-phosphate in the cytosol. diacylglycerol kinase (n-C14:0) (EC 2.7.1.107), encoded by 742820.3.peg.584.
- 1,2-Diacyl-sn-glycerol (ditetradec-7-enoyl, n-C14:1) + ATP => ADP + H+ + 1,2-ditetradec-7-enoyl-sn-glycerol 3-phosphate in the cytosol. diacylglycerol kinase (n-C14:1) (EC 2.7.1.107), encoded by 742820.3.peg.584.
- 1,2-Diacyl-sn-glycerol (dihexadecanoyl, n-C16:0) + ATP => ADP + H+ + 1,2-dihexadecanoyl-sn-glycerol 3-phosphate in the cytosol. diacylglycerol kinase (n-C16:0) (EC 2.7.1.107), encoded by 742820.3.peg.584.
- 1,2-Diacyl-sn-glycerol (dihexadec-9-enoyl, n-C16:1) + ATP => ADP + H+ + 1,2-dihexadec-9-enoyl-sn-glycerol 3-phosphate in the cytosol. diacylglycerol kinase (n-C16:1) (EC 2.7.1.107), encoded by 742820.3.peg.584.
- 1,2-Diacyl-sn-glycerol (dioctadecanoyl, n-C18:0) + ATP => ADP + H+ + 1,2-dioctadecanoyl-sn-glycerol 3-phosphate in the cytosol. diacylglycerol kinase (n-C18:0) (EC 2.7.1.107), encoded by 742820.3.peg.584.
- 1,2-Diacyl-sn-glycerol (dioctadec-11-enoyl, n-C18:1) + ATP => ADP + H+ + 1,2-dioctadec-11-enoyl-sn-glycerol 3-phosphate in the cytosol. diacylglycerol kinase (n-C18:1) (EC 2.7.1.107), encoded by 742820.3.peg.584.
- sn-Glycero-3-phosphocholine + H2O => Choline + Glycerol 3-phosphate + H+ in the cytosol. Glycerophosphodiester Phosphodiesterase (Glycerophosphocholine) (EC 3.1.4.2, 3.1.4.46), encoded by 742820.3.peg.1697.
- sn-Glycero-3-phosphoethanolamine + H2O => Ethanolamine + Glycerol 3-phosphate + H+ in the cytosol. Glycerophosphodiester phosphodiesterase (Glycerophosphoethanolamine) (EC 3.1.4.46), encoded by 742820.3.peg.1697.
- Glycerophosphoglycerol + H2O => Glycerol 3-phosphate + Glycerol + H+ in the cytosol. Glycerophosphodiester phosphodiesterase (Glycerophosphoglycerol) (EC 3.1.4.46), encoded by 742820.3.peg.1697.
- 1,2-Dianteisoheptadecanoyl-sn-glycerol + ATP => ADP + H+ + 1,2-dianteisoheptadecanoyl-sn-glycerol 3-phosphate (14-methyl-hexadecanoyl, anteiso-C17) in the cytosol. anteisoheptadecanoyl-Diacylglycerol kinase (EC 2.7.1.107), encoded by 742820.3.peg.584.
- 1,2-Dianteisopentadecanoyl-sn-glycerol + ATP => ADP + H+ + 1,2-dianteisopentadecanoyl-sn-glycerol 3-phosphate (12-methyl-tetradecanoyl, anteiso-C15) in the cytosol. anteisopentadecanoyl-Diacylglycerol kinase (EC 2.7.1.107), encoded by 742820.3.peg.584.
- 1,2-Diisoheptadecanoyl-sn-glycerol + ATP => ADP + H+ + 1,2-diisoheptadecanoyl-sn-glycerol 3-phosphate (15-methyl-hexadecanoyl, iso-C17) in the cytosol. isoheptadecanoyl-Diacylglycerol kinase (EC 2.7.1.107), encoded by 742820.3.peg.584.
- 1,2-Diisohexadecanoyl-sn-glycerol + ATP => ADP + H+ + 1,2-diisohexadecanoyl-sn-glycerol 3-phosphate (14-methyl-pentadecanoyl, iso-C16) in the cytosol. isohexadecanoyl-Diacylglycerol kinase (EC 2.7.1.107), encoded by 742820.3.peg.584.
- 1,2-Diisopentadecanoyl-sn-glycerol + ATP => ADP + H+ + 1,2-diisopentadecanoyl-sn-glycerol 3-phosphate (13-methyl-tetradecanoyl, iso-C15) in the cytosol. isopentadecanoyl-Diacylglycerol kinase (EC 2.7.1.107), encoded by 742820.3.peg.584.
- 1,2-Diisotetradecanoyl-sn-glycerol + ATP => ADP + H+ + 1,2-diisotetradecanoyl-sn-glycerol 3-phosphate (12-methyl-tridecanoyl, iso-C14) in the cytosol. isotetradecanoyl-Diacylglycerol kinase (EC 2.7.1.107), encoded by 742820.3.peg.584.

Genes: 742820.3.peg.1143, 742820.3.peg.135, 742820.3.1717.peg, 742820.3.peg.1477, 742820.3.peg.584, 742820.3.peg.1644, 742820.3.peg.1719, 742820.3.peg.412, 742820.3.peg.435, 742820.3.peg.1357, 742820.3.peg.189, 742820.3.peg.1386, 742820.3.peg.1697, 742820.3.peg.1566

Subsystem: Glycerophospholipid metabolism